A KEGG organism pathway
Organism: Phenylobacterium zucineum (Prokaryotes > Bacteria > Alphaproteobacteria > Phenylobacterium)
The steps and any description are KEGG's general ones. This genome's genes are matched to them by orthology.

Reaction sequence 1
(1) Pyruvate => (S)-2-Acetolactate. (S)-2-Acetolactate + CO2 <=> 2 Pyruvate (R00226, EC 2.2.1.6). Catalysed by acetolactate synthase I/II/III large subunit: PHZ_c0567, ilvI (PHZ_c0873); acetolactate synthase I/III small subunit: ilvN (PHZ_c0867).
(2) (S)-2-Acetolactate <=> 3-Hydroxy-3-methyl-2-oxobutanoic acid (R05071, EC 1.1.1.86). Catalysed by ketol-acid reductoisomerase: ilvC (PHZ_c0777).
(3) 3-Hydroxy-3-methyl-2-oxobutanoic acid => (R)-2,3-Dihydroxy-3-methylbutanoate. (R)-2,3-Dihydroxy-3-methylbutanoate + NADP+ <=> 3-Hydroxy-3-methyl-2-oxobutanoic acid + NADPH + H+ (R04440, EC 1.1.1.86). Catalysed by ketol-acid reductoisomerase: ilvC.
Alternative to steps 2-3: (S)-2-Acetolactate => (R)-2,3-Dihydroxy-3-methylbutanoate. (R)-2,3-Dihydroxy-3-methylbutanoate + NADP+ <=> (S)-2-Acetolactate + NADPH + H+ (R04439, EC 1.1.1.86). Catalysed by ketol-acid reductoisomerase: ilvC.
(4) (R)-2,3-Dihydroxy-3-methylbutanoate => 3-Methyl-2-oxobutanoic acid. (R)-2,3-Dihydroxy-3-methylbutanoate <=> 3-Methyl-2-oxobutanoic acid + H2O (R04441, EC 4.2.1.9). Catalysed by dihydroxy-acid dehydratase: PHZ_c1978.
(5) 3-Methyl-2-oxobutanoic acid <=> L-Valine. L-Valine + 2-Oxoglutarate <=> 3-Methyl-2-oxobutanoic acid + L-Glutamate (R01214, EC 2.6.1.42). Catalysed by branched-chain amino acid aminotransferase: PHZ_c2017, ilvE (PHZ_c2362).
(6) New starting compound: 2-Oxobutanoate => (S)-2-Aceto-2-hydroxybutanoate. Pyruvate + 2-Oxobutanoate <=> (S)-2-Aceto-2-hydroxybutanoate + CO2 (R08648, EC 2.2.1.6). Catalysed by acetolactate synthase I/II/III large subunit: PHZ_c0567, ilvI; acetolactate synthase I/III small subunit: ilvN.
(7) (S)-2-Aceto-2-hydroxybutanoate <=> (R)-3-Hydroxy-3-methyl-2-oxopentanoate (R05069, EC 1.1.1.86). Catalysed by ketol-acid reductoisomerase: ilvC.
(8) (R)-3-Hydroxy-3-methyl-2-oxopentanoate => (R)-2,3-Dihydroxy-3-methylpentanoate. (R)-2,3-Dihydroxy-3-methylpentanoate + NADP+ <=> (R)-3-Hydroxy-3-methyl-2-oxopentanoate + NADPH + H+ (R05068, EC 1.1.1.86). Catalysed by ketol-acid reductoisomerase: ilvC.
(9) (R)-2,3-Dihydroxy-3-methylpentanoate => (S)-3-Methyl-2-oxopentanoic acid. (R)-2,3-Dihydroxy-3-methylpentanoate <=> (S)-3-Methyl-2-oxopentanoic acid + H2O (R05070, EC 4.2.1.9). Catalysed by dihydroxy-acid dehydratase: PHZ_c1978.
(10) (S)-3-Methyl-2-oxopentanoic acid <=> L-Isoleucine. L-Isoleucine + 2-Oxoglutarate <=> (S)-3-Methyl-2-oxopentanoic acid + L-Glutamate (R02199, EC 2.6.1.42). Catalysed by branched-chain amino acid aminotransferase: PHZ_c2017, ilvE.

Reaction sequence 2
(1) Oxaloacetate + Acetyl-CoA => Citrate. Citrate + CoA <=> Acetyl-CoA + H2O + Oxaloacetate (R00351, EC 2.3.3.1). Catalysed by citrate synthase: gltA (PHZ_c0162), PHZ_c0163, PHZ_c1765.
(2) Citrate => Isocitrate. Citrate <=> cis-Aconitate + H2O (R01325, EC 4.2.1.3). Catalysed by aconitate hydratase: acnA (PHZ_c0141). Then: Isocitrate <=> cis-Aconitate + H2O (R01900, EC 4.2.1.3). Catalysed by aconitate hydratase: acnA. Alternatively: Citrate <=> Isocitrate (R01324, EC 4.2.1.3). Catalysed by aconitate hydratase: acnA.
(3) Isocitrate => 2-Oxoglutarate. Isocitrate + NADP+ <=> Oxalosuccinate + NADPH + H+ (R01899, EC 1.1.1.42). Catalysed by isocitrate dehydrogenase: icd (PHZ_c0989). Then: Oxalosuccinate <=> 2-Oxoglutarate + CO2 (R00268, EC 1.1.1.42). Catalysed by isocitrate dehydrogenase: icd. Alternatively: Isocitrate + NADP+ <=> 2-Oxoglutarate + CO2 + NADPH + H+ (R00267, EC 1.1.1.42). Catalysed by isocitrate dehydrogenase: icd.

Reaction sequence 3
(1) L-Glutamate => N-Acetyl-L-glutamate. Acetyl-CoA + L-Glutamate <=> CoA + N-Acetyl-L-glutamate (R00259, EC 2.3.1.1). Catalysed by glutamate N-acetyltransferase / amino-acid N-acetyltransferase: argJ (PHZ_c0762); N-acetylglutamate synthase: PHZ_c1888.
(2) N-Acetyl-L-glutamate => N-Acetyl-L-glutamate 5-phosphate. ATP + N-Acetyl-L-glutamate <=> ADP + N-Acetyl-L-glutamate 5-phosphate (R02649, EC 2.7.2.8). Catalysed by acetylglutamate kinase: argB (PHZ_c0386).
(3) N-Acetyl-L-glutamate 5-phosphate => N-Acetyl-L-glutamate 5-semialdehyde. N-Acetyl-L-glutamate 5-semialdehyde + Orthophosphate + NADP+ <=> N-Acetyl-L-glutamate 5-phosphate + NADPH + H+ (R03443, EC 1.2.1.38). Catalysed by N-acetyl-gamma-glutamyl-phosphate reductase: argC (PHZ_c1651).
(4) N-Acetyl-L-glutamate 5-semialdehyde => N-Acetylornithine. N-Acetylornithine + 2-Oxoglutarate <=> N-Acetyl-L-glutamate 5-semialdehyde + L-Glutamate (R02283, EC 2.6.1.11). Catalysed by acetylornithine/N-succinyldiaminopimelate aminotransferase: argD (PHZ_c2939).
(5) N-Acetylornithine => L-Ornithine. N-Acetylornithine + H2O <=> Acetate + L-Ornithine (R00669, EC 3.5.1.16). Catalysed by acetylornithine deacetylase: argE (PHZ_c3343). Alternatively: N-Acetylornithine + L-Glutamate <=> L-Ornithine + N-Acetyl-L-glutamate (R02282, EC 2.3.1.35). Catalysed by glutamate N-acetyltransferase / amino-acid N-acetyltransferase: argJ.

Reaction sequence 4
(1) 3-Methyl-2-oxobutanoic acid + Acetyl-CoA => alpha-Isopropylmalate. alpha-Isopropylmalate + CoA <=> Acetyl-CoA + 3-Methyl-2-oxobutanoic acid + H2O (R01213, EC 2.3.3.13). Catalysed by 2-isopropylmalate synthase: leuA (PHZ_c2289).
(2) alpha-Isopropylmalate => (2R,3S)-3-Isopropylmalate. alpha-Isopropylmalate <=> 2-Isopropylmaleate + H2O (R03968, EC 4.2.1.33). Catalysed by 3-isopropylmalate/(R)-2-methylmalate dehydratase large subunit: leuC (PHZ_c0107); 3-isopropylmalate/(R)-2-methylmalate dehydratase small subunit: leuD1 (PHZ_c0105). Then: (2R,3S)-3-Isopropylmalate <=> 2-Isopropylmaleate + H2O (R04001, EC 4.2.1.33). Catalysed by 3-isopropylmalate/(R)-2-methylmalate dehydratase large subunit: leuC; 3-isopropylmalate/(R)-2-methylmalate dehydratase small subunit: leuD1.
(3) (2R,3S)-3-Isopropylmalate => 4-Methyl-2-oxopentanoate. (2R,3S)-3-Isopropylmalate + NAD+ <=> (2S)-2-Isopropyl-3-oxosuccinate + NADH + H+ (R04426, EC 1.1.1.85). Catalysed by 3-isopropylmalate dehydrogenase: leuB (PHZ_c0104). Then: 4-Methyl-2-oxopentanoate + CO2 <=> (2S)-2-Isopropyl-3-oxosuccinate (R01652). Non-enzymatic.

Reaction sequence 5
(1) L-Aspartate => 4-Phospho-L-aspartate. ATP + L-Aspartate <=> ADP + 4-Phospho-L-aspartate (R00480, EC 2.7.2.4). Catalysed by aspartate kinase: ask (PHZ_c0841), PHZ_c1339.
(2) 4-Phospho-L-aspartate => L-Aspartate 4-semialdehyde. L-Aspartate 4-semialdehyde + Orthophosphate + NADP+ <=> 4-Phospho-L-aspartate + NADPH + H+ (R02291, EC 1.2.1.11). Catalysed by aspartate-semialdehyde dehydrogenase: asd (PHZ_c0099).
(3) L-Aspartate 4-semialdehyde => L-2,4-Diaminobutanoate. L-Glutamate + L-Aspartate 4-semialdehyde <=> 2-Oxoglutarate + L-2,4-Diaminobutanoate (R06977, EC 2.6.1.76). Catalysed by diaminobutyrate-2-oxoglutarate transaminase: PHZ_c1336.
(4) L-2,4-Diaminobutanoate => N(gamma)-Acetyldiaminobutyrate. L-2,4-Diaminobutanoate + Acetyl-CoA <=> N(gamma)-Acetyldiaminobutyrate + CoA (R06978, EC 2.3.1.178). Catalysed by L-2,4-diaminobutyric acid acetyltransferase: PHZ_c1335.
(5) N(gamma)-Acetyldiaminobutyrate => Ectoine. N(gamma)-Acetyldiaminobutyrate <=> H2O + Ectoine (R06979, EC 4.2.1.108). Catalysed by L-ectoine synthase: PHZ_c1337.

Reaction sequence 6
(1) Pyruvate + Thiamin diphosphate => 2-(alpha-Hydroxyethyl)thiamine diphosphate. Pyruvate + Thiamin diphosphate <=> 2-(alpha-Hydroxyethyl)thiamine diphosphate + CO2 (R00014, EC 1.2.4.1, 2.2.1.6). Catalysed by pyruvate dehydrogenase E1 component subunit alpha: pdhA (PHZ_c1744), pdhA (PHZ_p0048), PHZ_p0126; pyruvate dehydrogenase E1 component subunit beta: pdhB (PHZ_c1743); pyruvate dehydrogenase E1 component: PHZ_c0073; acetolactate synthase I/II/III large subunit: PHZ_c0567, ilvI; acetolactate synthase I/III small subunit: ilvN.
(2) 2-(alpha-Hydroxyethyl)thiamine diphosphate + Enzyme N6-(lipoyl)lysine <=> [Dihydrolipoyllysine-residue acetyltransferase] S-acetyldihydrolipoyllysine + Thiamin diphosphate (R03270, EC 1.2.4.1). Catalysed by pyruvate dehydrogenase E1 component subunit alpha: pdhA, PHZ_p0126; pyruvate dehydrogenase E1 component subunit beta: pdhB; pyruvate dehydrogenase E1 component: PHZ_c0073.
(3) [Dihydrolipoyllysine-residue acetyltransferase] S-acetyldihydrolipoyllysine => Acetyl-CoA + Enzyme N6-(dihydrolipoyl)lysine. Acetyl-CoA + Enzyme N6-(dihydrolipoyl)lysine <=> CoA + [Dihydrolipoyllysine-residue acetyltransferase] S-acetyldihydrolipoyllysine (R02569, EC 2.3.1.12). Catalysed by pyruvate dehydrogenase E2 component (dihydrolipoyllysine-residue acetyltransferase): aceF (PHZ_c1741).
Alternative to steps 1-3: Pyruvate => Acetyl-CoA. Pyruvate + CoA + NAD+ <=> Acetyl-CoA + CO2 + NADH + H+ (R00209, EC 1.2.1.104). Catalysed by pyruvate dehydrogenase E1 component subunit alpha: pdhA, PHZ_p0126; pyruvate dehydrogenase E1 component subunit beta: pdhB; pyruvate dehydrogenase E1 component: PHZ_c0073; dihydrolipoyl dehydrogenase: PHZ_c1739, lpdA (PHZ_c3337); pyruvate dehydrogenase E2 component (dihydrolipoyllysine-residue acetyltransferase): aceF. Alternatively: 2 Reduced ferredoxin + Acetyl-CoA + CO2 + 2 H+ <=> 2 Oxidized ferredoxin + Pyruvate + CoA (R01196, EC 1.2.7.1, 1.2.7.11). Catalysed by 2-oxoglutarate/2-oxoacid ferredoxin oxidoreductase subunit alpha: PHZ_c1697; 2-oxoglutarate/2-oxoacid ferredoxin oxidoreductase subunit beta: PHZ_c1696; pyruvate-ferredoxin/flavodoxin oxidoreductase: PHZ_p0134. Alternatively: Pyruvate + CoA + Oxidized flavodoxin <=> Acetyl-CoA + CO2 + Reduced flavodoxin (R10866, EC 1.2.8.1). Catalysed by pyruvate-ferredoxin/flavodoxin oxidoreductase: PHZ_p0134.
(4) Enzyme N6-(dihydrolipoyl)lysine => Enzyme N6-(lipoyl)lysine. Enzyme N6-(dihydrolipoyl)lysine + NAD+ <=> Enzyme N6-(lipoyl)lysine + NADH + H+ (R07618, EC 1.8.1.4). Catalysed by dihydrolipoyl dehydrogenase: PHZ_c1739, lpdA.

Reaction sequence 7 (genes listed for only part of it)
(1) Pyruvate => (R)-2-Methylmalate. Reaction R07399. No gene is listed for this step.
(2) (R)-2-Methylmalate => 2-Methylmaleate. (R)-2-Methylmalate <=> 2-Methylmaleate + H2O (R03896, EC 4.2.1.35). Catalysed by 3-isopropylmalate/(R)-2-methylmalate dehydratase large subunit: leuC; 3-isopropylmalate/(R)-2-methylmalate dehydratase small subunit: leuD1.
(3) 2-Methylmaleate => D-erythro-3-Methylmalate. 2-Methylmaleate + H2O <=> D-erythro-3-Methylmalate (R03898, EC 4.2.1.35). Catalysed by 3-isopropylmalate/(R)-2-methylmalate dehydratase large subunit: leuC; 3-isopropylmalate/(R)-2-methylmalate dehydratase small subunit: leuD1.
(4) D-erythro-3-Methylmalate => 2-Oxobutanoate. 2-Oxobutanoate + CO2 + NADH + H+ <=> D-erythro-3-Methylmalate + NAD+ (R00994, EC 1.1.1.85). Catalysed by 3-isopropylmalate dehydrogenase: leuB.

Further reactions
Links 2-Oxoglutarate + L-Phenylalanine and L-Glutamate + Phenylpyruvate. L-Phenylalanine + 2-Oxoglutarate <=> Phenylpyruvate + L-Glutamate (R00694, EC 2.6.1.1). Catalysed by aspartate aminotransferase: asp (PHZ_c2292).
Links 2-Oxoglutarate + L-Tyrosine and L-Glutamate + 3-(4-Hydroxyphenyl)pyruvate. L-Tyrosine + 2-Oxoglutarate <=> 3-(4-Hydroxyphenyl)pyruvate + L-Glutamate (R00734, EC 2.6.1.1). Catalysed by aspartate aminotransferase: asp.
2-Oxoglutarate => Succinyl-CoA. 2 Reduced ferredoxin + Succinyl-CoA + CO2 + 2 H+ <=> 2 Oxidized ferredoxin + 2-Oxoglutarate + CoA (R01197, EC 1.2.7.11, 1.2.7.3). Catalysed by 2-oxoglutarate/2-oxoacid ferredoxin oxidoreductase subunit alpha: PHZ_c1697; 2-oxoglutarate/2-oxoacid ferredoxin oxidoreductase subunit beta: PHZ_c1696.
2-Oxoglutarate => Succinyl-CoA. 2-Oxoglutarate + CoA + NAD+ <=> Succinyl-CoA + CO2 + NADH + H+ (R08549, EC 1.2.1.105). Catalysed by 2-oxoglutarate dehydrogenase E1 component: sucA (PHZ_c0160); dihydrolipoyl dehydrogenase: PHZ_c1739, lpdA; 2-oxoglutarate dehydrogenase E2 component (dihydrolipoamide succinyltransferase): sucB (PHZ_c0161).
2-Oxoadipate => Glutaryl-CoA. 2-Oxoadipate + CoA + NAD+ <=> Glutaryl-CoA + CO2 + NADH + H+ (R01933, EC 1.2.1.-). Catalysed by dihydrolipoyl dehydrogenase: PHZ_c1739, lpdA; 2-oxoglutarate dehydrogenase E2 component (dihydrolipoamide succinyltransferase): sucB.
3-Methyl-2-oxobutanoic acid => 2-Methylpropanoyl-CoA. 3-Methyl-2-oxobutanoic acid + CoA + NAD+ <=> 2-Methylpropanoyl-CoA + CO2 + NADH + H+ (R01210, EC 1.2.1.25). Catalysed by dihydrolipoyl dehydrogenase: PHZ_c1739, lpdA.
2-Oxobutanoate <=> (S)-2-Aminobutanoate. (S)-2-Aminobutanoate + 2-Oxoglutarate <=> 2-Oxobutanoate + L-Glutamate (R10991, EC 2.6.1.42). Catalysed by branched-chain amino acid aminotransferase: PHZ_c2017, ilvE.
(S)-3-Methyl-2-oxopentanoic acid => (S)-2-Methylbutanoyl-CoA. (S)-3-Methyl-2-oxopentanoic acid + CoA + NAD+ <=> (S)-2-Methylbutanoyl-CoA + CO2 + NADH + H+ (R03171, EC 1.2.1.25). Catalysed by dihydrolipoyl dehydrogenase: PHZ_c1739, lpdA.
Oxaloacetate <=> L-Aspartate. L-Aspartate + 2-Oxoglutarate <=> Oxaloacetate + L-Glutamate (R00355, EC 2.6.1.1). Catalysed by aspartate aminotransferase: asp.
alpha-Isopropylmalate => (2R,3S)-3-Isopropylmalate. (2R,3S)-3-Isopropylmalate <=> alpha-Isopropylmalate (R10170, EC 4.2.1.33). Catalysed by 3-isopropylmalate/(R)-2-methylmalate dehydratase large subunit: leuC; 3-isopropylmalate/(R)-2-methylmalate dehydratase small subunit: leuD1.
(2R,3S)-3-Isopropylmalate => 4-Methyl-2-oxopentanoate. (2R,3S)-3-Isopropylmalate + NAD+ <=> 4-Methyl-2-oxopentanoate + CO2 + NADH + H+ (R10052, EC 1.1.1.85). Catalysed by 3-isopropylmalate dehydrogenase: leuB.
4-Methyl-2-oxopentanoate <=> L-Leucine. L-Leucine + 2-Oxoglutarate <=> 4-Methyl-2-oxopentanoate + L-Glutamate (R01090, EC 2.6.1.42). Catalysed by branched-chain amino acid aminotransferase: PHZ_c2017, ilvE.
4-Methyl-2-oxopentanoate => 3-Methylbutanoyl-CoA. 4-Methyl-2-oxopentanoate + CoA + NAD+ <=> 3-Methylbutanoyl-CoA + CO2 + NADH + H+ (R01651, EC 1.2.1.25). Catalysed by dihydrolipoyl dehydrogenase: PHZ_c1739, lpdA.
2-(2'-Methylthio)ethylmalic acid <=> 3-(2'-Methylthio)ethylmalic acid (R08620, EC 4.2.1.170). Catalysed by 3-isopropylmalate/(R)-2-methylmalate dehydratase large subunit: leuC.
Links 2-Oxo-5-methylthiopentanoic acid and Homomethionine. 2-Oxo-5-methylthiopentanoic acid + L-Amino acid <=> Homomethionine + 2-Oxo acid (R08622, EC 2.6.1.-). Catalysed by branched-chain amino acid aminotransferase: PHZ_c2017, ilvE.
2-(3'-Methylthio)propylmalic acid <=> 3-(3'-Methylthio)propylmalic acid (R08624, EC 4.2.1.170). Catalysed by 3-isopropylmalate/(R)-2-methylmalate dehydratase large subunit: leuC.
Links 2-Oxo-6-methylthiohexanoic acid and Dihomomethionine. 2-Oxo-6-methylthiohexanoic acid + L-Amino acid <=> Dihomomethionine + 2-Oxo acid (R08626, EC 2.6.1.-). Catalysed by branched-chain amino acid aminotransferase: PHZ_c2017, ilvE.
2-(4'-Methylthio)butylmalic acid <=> 3-(4'-Methylthio)butylmalic acid (R08628, EC 4.2.1.170). Catalysed by 3-isopropylmalate/(R)-2-methylmalate dehydratase large subunit: leuC.
2-(5'-Methylthio)pentylmalic acid <=> 3-(5'-Methylthio)pentylmalic acid (R08634, EC 4.2.1.170). Catalysed by 3-isopropylmalate/(R)-2-methylmalate dehydratase large subunit: leuC.
2-(6'-Methylthio)hexylmalic acid <=> 3-(6'-Methylthio)hexylmalic acid (R08641, EC 4.2.1.170). Catalysed by 3-isopropylmalate/(R)-2-methylmalate dehydratase large subunit: leuC.
2-(7'-Methylthio)heptylmalic acid <=> 3-(7'-Methylthio)heptylmalic acid (R08645, EC 4.2.1.170). Catalysed by 3-isopropylmalate/(R)-2-methylmalate dehydratase large subunit: leuC.

This pathway is 2-Oxocarboxylic acid metabolism - Phenylobacterium zucineum.
KEGG pathway pzu01210
Class: Pathway map

2-Oxocarboxylic acids, also called 2-oxo acids and alpha-keto acids, are the most elementary set of metabolites that includes pyruvate (2-oxopropanoate), 2-oxobutanoate, oxaloacetate (2-oxosuccinate) and 2-oxoglutarate. This diagram illustrates the architecture of chain extension and modification reaction modules for 2-oxocarboxylic acids. The chain extension module RM001 is a tricarboxylic pathway where acetyl-CoA derived carbon is used to extend the chain length by one. The chain modification modules RM002 (including RM032) and RM033, together with a reductive amination step (RC00006 or RC00036), generate basic and branched-chain amino acids, respectively. The modification module RM030 is used in the biosynthesis of glucosinolates, a class of plant secondary metabolites, for conversion to oxime followed by addition of thio-glucose moiety. Furthermore, the chain extension from 2-oxoadipate to 2-oxosuberate is followed by coenzyme B biosynthesis in methonogenic archaea.

Modules complete in this genome
Valine/isoleucine biosynthesis, pyruvate => valine / 2-oxobutanoate => isoleucine (M00019)
Ornithine biosynthesis, glutamate => ornithine (M00028)
Ectoine biosynthesis, aspartate => ectoine (M00033)
Citrate cycle, first carbon oxidation, oxaloacetate => 2-oxoglutarate (M00010)
Citrate cycle, second carbon oxidation, 2-oxoglutarate => oxaloacetate (M00011)
Leucine biosynthesis, 2-oxoisovalerate => 2-oxoisocaproate (M00432)
Pyruvate oxidation, pyruvate => acetyl-CoA (M00307)
